# Phenylalanine metabolism - Gluconobacter oxydans DSM 3504
KEGG pathway goy00360
Organism: Gluconobacter oxydans DSM 3504 (Prokaryotes > Bacteria > Alphaproteobacteria > Gluconobacter)
Derived from the reference map by orthology, which does not show that the pathway is active here.
Class: Metabolism > Amino acid metabolism

## Reactions
  Phenylpyruvate <=> L-Phenylalanine. L-Phenylalanine + 2-Oxoglutarate <=> Phenylpyruvate + L-Glutamate (R00694, EC 2.6.1.1, 2.6.1.9). Catalysed by aspartate aminotransferase: aatA1 (GLS_c02150), aatA2 (GLS_c02160); histidinol-phosphate aminotransferase: hisC1 (GLS_c12620), hisC2 (GLS_c18170), hisC3 (GLS_c23990).
  D-Phenylalanine => Phenylpyruvate. D-Phenylalanine + H2O + Quinone <=> Phenylpyruvate + Ammonia + Hydroquinone (R01374, EC 1.4.5.1). Catalysed by D-amino-acid dehydrogenase: dadA1 (GLS_c05200), dadA2 (GLS_c07240).
  L-Phenylalanine => Phenethylamine. L-Phenylalanine <=> Phenethylamine + CO2 (R00699, EC 4.1.1.28). Catalysed by aromatic-L-amino-acid/L-tryptophan decarboxylase: GLS_c00550.
